XR_RA (itsamit/BovineGut): D-Alanine metabolism
Organism: an organism or community that the file does not name
4 reactions and 2 genes.
The model file names no subsystems; reactions are grouped by the subsystem or pathway that their identifiers have in BiGG, VMH, KEGG or MetaCyc, so a group may be only a fragment of its pathway.

- L-Alanine <=> D-Alanine in the c0ra. alanine racemase (EC 5.1.1.1), encoded by fig|6666666.1104744.peg.257.
- 2 D-Alanine + ATP => Ala-Ala + Phosphate + ADP + H+ in the c0ra. D-AlanineD-Alanine ligase (ADP-forming) (EC 6.3.2.4), encoded by unknown gene.
- L-Alanine <=> D-Alanine in the c0pr. alanine racemase (EC 5.1.1.1), encoded by fig|6666666.670881.peg.129.
- ATP + 2 D-Alanine => Phosphate + Ala-Ala + H+ + ADP in the c0pr. D-AlanineD-Alanine ligase (ADP-forming) (EC 6.3.2.4), encoded by unknown gene.

Genes: fig|6666666.1104744.peg.257, fig|6666666.670881.peg.129